One subsystem of AGORA2 Salmonella enterica subsp enterica serovar Heidelberg str SL486, a genome-scale metabolic model of Salmonella enterica subsp enterica serovar Heidelberg str SL486, version 2.01: 28 reactions and 38 genes.

1. Methyltransferase, EC 2.1.1.-
   5 Methyltetrahydropteroyltri L glutamate + S-Adenosyl-L-homocysteine + H+ ⇌ S-Adenosyl-L-methionine + Tetrahydropteroyltri L glutamate  (cytosol)
   Genes: WP_000154192.1 or SEHB_RS19855

2. S-adenosyl-L-methionine:S-adenosyl-L-methionine 3-amino-3-carboxypropyltransferase
   3 S-Adenosyl-L-methionine ⇌ 3 5-Methylthioadenosine + 4 H+ + Nicotianamine  (cytosol)
   Genes: SEHB_RS13740 or WP_001682220.1

3. Adenosylhomocysteinase, EC 3.3.1.1
   S-Adenosyl-L-homocysteine + H2O ⇌ Adenosine + L-homocysteine  (cytosol)
   Genes: WP_001007166.1

4. 5-MethyltetrahydrofolateL-homocysteine S-methyltransferase, EC 2.1.1.13
   5-Methyltetrahydrofolate + L-homocysteine ⇌ H+ + L-methionine + 5,6,7,8-Tetrahydrofolate  (cytosol)
   Genes: SEHB_RS15345

5. Methionine Adenosyltransferase, EC 2.5.1.6
   ATP + H2O + L-methionine → S-Adenosyl-L-methionine + phosphate + Diphosphate  (cytosol)
   Genes: SEHB_RS12420

6. methionine g lyase, EC 4.4.1.11
   H2O + L-methionine → 2-Oxobutanoate + Methanethiol + Ammonium  (cytosol)
   Genes: SEHB_RS20470

7. O-succinylhomoserine lyase (elimination), reversible, EC 4.2.99.9
   H2O + O-Succinyl-L-homoserine ⇌ 2-Oxobutanoate + H+ + Ammonium + Succinate  (cytosol)
   Genes: SEHB_RS17700 or WP_000197216.1

8. O-succinylhomoserine lyase reversible, EC 4.2.99.9
   L-cysteine + O-Succinyl-L-homoserine ⇌ L-cystathionine + H+ + Succinate  (cytosol)
   Genes: WP_000197216.1 or SEHB_RS17700

9. cystathionine b-lyase, EC 4.4.1.8
   L-cystathionine + H2O → L-homocysteine + Ammonium + Pyruvate  (cytosol)
   Genes: WP_000130270.1 or SEHB_RS12785

10. 5 methyltetrahydropteroyltriglutamate homocysteine S methyltransferase, EC 2.1.1.14
   5 Methyltetrahydropteroyltri L glutamate + L-homocysteine → L-methionine + Tetrahydropteroyltri L glutamate  (cytosol)
   Genes: WP_000154192.1 or SEHB_RS19855

11. L-methionine methanethiol-lyase
   L-methionine ⇌ 2-Aminobut-2-enoate + Methanethiol  (cytosol)
   Genes: SEHB_RS20470

12. L-methionine-S-oxide reductase, reversible, EC 1.8.4.13, 1.8.4.14
   L-Methionine Sulfoxide + Reduced thioredoxin ⇌ H2O + L-methionine + Oxidized thioredoxin  (cytosol)
   Genes: SEHB_RS17500

13. cysteine synthase (Thiosulfate), EC 2.5.1.47
   O-Acetyl-L-serine + Reduced thioredoxin + thiosulfate(2-) ⇌ Acetate + L-cysteine + H+ + Sulfite + Oxidized thioredoxin  (cytosol)
   Genes: SEHB_RS13740 or WP_001682220.1

14. Cysteine Desulfhydrase, EC 4.4.1.1
   L-cysteine + H2O → Hydrogen sulfide + Ammonium + Pyruvate  (cytosol)
   Genes: SEHB_RS12785 or WP_000130270.1

15. cysteine synthase, EC 2.5.1.47
   O-Acetyl-L-serine + Hydrogen sulfide → Acetate + L-cysteine + H+  (cytosol)
   Genes: (SEHB_RS13740 or WP_001682220.1) or (WP_001093886.1 or SEHB_RS13795)

16. Cysteine Transaminase, EC 2.6.1.1, 2.6.1.3
   2-Oxoglutarate + L-cysteine ⇌ L-glutamate + 3-mercaptopyruvate  (cytosol)
   Genes: WP_000612076.1

17. 2-keto-4-methylthiobutyrate transamination, EC 2.6.1.5, 2.6.1.57
   2-keto-4-methylthiobutyrate + L-glutamate → 2-Oxoglutarate + L-methionine  (cytosol)
   Genes: SEHB_RS02040

18. 3-Mercaptopyruvate:Cyanide Sulfurtransferase, EC 2.8.1.2
   3-mercaptopyruvate + Sulfite → Pyruvate + thiosulfate(2-)  (cytosol)
   Genes: WP_000090727.1 or SEHB_RS03010

19. 3-sulfolactate bisulfite-lyase
   3-Sulfolactate ⇌ H+ + Pyruvate + Sulfite  (cytosol)
   Genes: SEHB_RS04285 or WP_001237787.1

20. 3-Mercaptolactate:NAD+ Oxidoreductase, EC 1.1.1.27
   3-Mercaptolactate + NAD+ ⇌ H+ + 3-mercaptopyruvate + NADH  (cytosol)
   Genes: SEHB_RS08100

21. 3-Mercaptopyruvate Sulfurtransferase, EC 2.8.1.2
   hydrogen cyanide + 3-mercaptopyruvate → H+ + Pyruvate + thiocyanate  (cytosol)
   Genes: SEHB_RS03010 or WP_000090727.1

22. O-Acetyl-L-homoserine succinate-lyase (adding cysteine), EC 2.5.1.48
   O-Acetyl-L-homoserine + L-cysteine → Acetate + L-cystathionine + H+  (cytosol)
   Genes: SEHB_RS17700 or WP_000197216.1

23. S-adenosylhomocysteine nucleosidase reversible, EC 3.2.2.9
   S-Adenosyl-L-homocysteine + H2O ⇌ Adenine + S-Ribosyl-L-homocysteine  (cytosol)
   Genes: SEHB_RS21670 and SEHB_RS21670

24. S-ribosylhomocysteine cleavage enzyme, EC 4.4.1.21
   S-Ribosyl-L-homocysteine → 4,5-dihydroxy-2,3-pentanedione + L-homocysteine  (cytosol)
   Genes: WP_001130194.1 or SEHB_RS19685

25. homoserine O-succinyltransferase, EC 2.3.1.46
   L-homoserine + Succinyl-CoA → CoA + O-Succinyl-L-homoserine  (cytosol)
   Genes: WP_001122767.1 or SEHB_RS15315

26. RE3009C
   Phosphoadenosine phosphosulfate + Reduced thioredoxin → 2 H+ + adenosine 3,5-bismonophosphate(4-) + Sulfite + Oxidized thioredoxin  (cytosol)
   Genes: (unknown gene and SEHB_RS11585) or WP_000534683.1

27. Serine acetyltransferase (EC 2.3.1.30)
   Acetyl-CoA + L-serine → O-Acetyl-L-serine + CoA  (cytosol)
   Genes: WP_024132246.1 or WP_001112114.1 or SEHB_RS08125 or WP_000888725.1

28. L-Serine Ammonia-Lyase Ec:4.3.1.17
   L-serine → Ammonium + Pyruvate  (cytosol)
   Genes: WP_000622080.1 or ((SEHB_RS06260 or SEHB_RS11755 or SEHB_RS09830 or SEHB_RS13185) and (SEHB_RS13185 or SEHB_RS09830 or SEHB_RS11755 or SEHB_RS06260))

Subsystem: Methionine and cysteine metabolism